One subsystem of AGORA2 Streptococcus agalactiae BSU447, a genome-scale metabolic model of Streptococcus agalactiae BSU447, version 2.01: 4 reactions and 7 genes.

1. Retinol Dehydrogenase (All-Trans), EC 1.1.1.1, 1.1.1.105
   NAD+ + All-trans-Retinol <-> H+ + NADH + All-trans-Retinal  (cytosol)
   Genes: SAG0096_RS111500 or SAG0096_RS115995 or SAG0096_RS111505 or QOR44_RS07990

2. Retinol Isomerase (11-Cis), EC 5.2.1.7
   All-trans-Retinol <-> 11-cis-retinol  (cytosol)
   Genes: tpiA

3. Long-Chain-Alcohol O-Fatty-Acyltransferase, EC 2.3.1.75, 2.3.1.76, 2.3.1.135
   Palmitoyl-CoA (n-C16:0CoA) + 11-cis-retinol <-> 11-Cis-Retinyl-Palmitate + CoA  (cytosol)
   Genes: SAG0096_RS114560 or WP_032457461.1

4. Acyl-CoA:retinol O-acyltransferase
   Acyl coenzyme A + All-trans-Retinol <-> Retinyl Ester + CoA + H+  (cytosol)
   Genes: SAG0096_RS114560 or WP_032457461.1

Genes: SAG0096_RS114560, WP_032457461.1, SAG0096_RS111500, SAG0096_RS115995, SAG0096_RS111505, QOR44_RS07990, tpiA

Subsystem: Vitamin A metabolism